Purine metabolism in Actinomyces israelii
Subsystem of 1659.4 (emmamglass/PATHGENN), a genome-scale metabolic model of Actinomyces israelii. It holds 73 reactions and 70 genes.
The model file names no subsystems; reactions are grouped by the subsystem or pathway that their identifiers have in BiGG, VMH, KEGG or MetaCyc, so a group may be only a fragment of its pathway.
Gene identifiers with a prefix, such as air:NCTC12972_00766, appear to be sequence matches in KEGG and can belong to other species.

reaction | equation | compartment | EC | gene rule | PMID
rxn32386_c: Diphosphate 5-Phospho-Alpha-D-Ribosyltransferase | Guanine + PRPP → GMP + PPi + H+ | cytosol | 2.4.2.22, 2.4.2.7, 2.4.2.8 | air:NCTC12972_00766 or camg:CAMM_06300 or syf:Synpcc7942_2454 or air:NCTC12972_01546 | -
rxn30908_c: 5'-AMP nucleotidase | H2O + GMP ⇌ Guanosine + Phosphate | cytosol | 3.1.3.5 | lxl:KDY119_03141 or bana:BARAN1_0251 or air:NCTC12972_01900 | -
rxn35440_c: Guanosine 3',5'-Cyclic Phosphate 5'-Nucleotidohydrolase, Nucleus | H2O + cGMP ⇌ H+ + GMP | cytosol | 3.1.4.17, 3.1.4.35 | hse:Hsero_0309 | -
rxn32176_c: Guanylate Kinase | ATP + H+ + GMP ⇌ ADP + GDP | cytosol | 2.7.4.8 | air:NCTC12972_00807 | -
rxn03039_c: 1-(5'-Phosphoribosyl)-5-Amino-4-Imidazolecarboxamide:Pyrophosphate Phosphoribosyltransferase | 5-Amino-4-imidazolecarboxyamide + PRPP → AICAR + PPi + H+ | cytosol | 2.4.2.7 | air:NCTC12972_00766 or camg:CAMM_06300 or syf:Synpcc7942_2454 | -
rxn35698_c: 6-N-(1,2-Dicarboxyethyl)Amp Amp-Lyase | SAICAR ⇌ Fumarate + AICAR | cytosol | 4.3.2.2 | air:NCTC12972_01873 | -
rxn27708_c: 6-N-(1,2-dicarboxyethyl)AMP AMP-lyase | Adenylosuccinate ⇌ AMP + Fumarate | cytosol | 4.3.2.2 | air:NCTC12972_01873 | -
rxn27692_c: 10-Formyltetrahydrofolate:5'-phosphoribosyl-5-amino-4- | 10-Formyltetrahydrofolate + AICAR ⇌ FAICAR + Tetrahydrofolate | cytosol | 2.1.2.3 | air:NCTC12972_00312 | -
rxn32750_c: Phosphoribosylglycinamide Formyltransferase | 10-Formyltetrahydrofolate + GAR ⇌ H+ + Tetrahydrofolate + N-Formyl-GAR | cytosol | 2.1.2.2 | air:NCTC12972_00883 | -
rxn32174_c: Phosphoribosylformylglycinamidine Synthase | H2O + ATP + L-Glutamine + N-Formyl-GAR → ADP + Phosphate + L-Glutamate + H+ + 5'-Phosphoribosylformylglycinamidine | cytosol | 6.3.5.3 | opr:Ocepr_0685 | -
rxn32851_c: Phosphoribosylformylglycinamidine Cyclo-Ligase | 5'-Phosphoribosylformylglycinamidine + ATP ⇌ ADP + Phosphate + H+ + AIR | cytosol | 6.3.3.1 | air:NCTC12972_01636 | -
rxn05114_c: 5-Amino-1-(5-Phospho-D-Ribosyl)Imidazole:Carbon-Dioxide Ligase (Adp-Forming) | AIR + ATP + H2CO3 → 5-phosphoribosyl-5-carboxyaminoimidazole + ADP + Phosphate + 2 H+ | cytosol | 6.3.4.18 | air:NCTC12972_00175 | -
rxn30710_c: IMP 1,2-hydrolase (decyclizing) | FAICAR → H2O + IMP | cytosol | 2.1.2.3, 3.5.4.10 | air:NCTC12972_00312 | -
rxn30907_c: 5'-AMP nucleotidase | IMP + H2O ⇌ Phosphate + Inosine | cytosol | 3.1.3.5, 3.1.3.99 | lxl:KDY119_03141 or bana:BARAN1_0251 or air:NCTC12972_01900 | -
rxn31942_c: Adenosine Deaminase | Adenosine + H2O + H+ ⇌ Inosine + NH3 | cytosol | 3.5.4.4 | air:NCTC12972_01505 | -
rxn27944_c: IMP dehydrogenase | H2O + NAD + IMP ⇌ NADH + H+ + XMP | cytosol | 1.1.1.205 | air:NCTC12972_01378 or air:NCTC12972_01380 | -
rxn33762_c: Xanthosine 5'-Phosphate Phosphohydrolase | XMP + H2O → Xanthosine + Phosphate | cytosol | 3.1.3.5 | lxl:KDY119_03141 or bana:BARAN1_0251 or air:NCTC12972_01900 | -
rxn27919_c: Gmp Synthetase | ATP + NH3 + XMP → PPi + AMP + 3 H+ + GMP | cytosol | 6.3.4.1, 6.3.5.2 | air:NCTC12972_01812 or air:NCTC12972_01345 or air:NCTC12972_01009 | -
rxn38134_c: GMP synthase | H2O + ATP + L-Glutamine + XMP → PPi + AMP + L-Glutamate + 3 H+ + GMP | cytosol | 6.3.5.2 | air:NCTC12972_01812 or air:NCTC12972_01345 or air:NCTC12972_01009 | -
rxn27686_c: ADENYLOSUCCINATE-SYNTHASE-RXN | GTP + L-Aspartate + IMP → Phosphate + GDP + 2 H+ + Adenylosuccinate | cytosol | 6.3.4.4 | air:NCTC12972_01663 | -
rxn35431_c: APS:ATP adenylyltransferase | APS + ATP → Sulfate + AppppA + H+ | cytosol | 2.7.7.53 | air:NCTC12972_00752 or cef:CE0265 | -
rxn00133_c: P1,P4-Bis(5'-Adenosyl)-Tetraphosphate Adenylohydrolase | H2O + AppppA ⇌ ATP + AMP + H+ | cytosol | 3.6.1.17, 3.6.1.61 | tbc:A0O31_00827 or tco:Theco_2395 | -
rxn35428_c: ADP:ATP adenylyltransferase | ATP + ADP → Phosphate + H+ + AppppA | cytosol | 2.7.7.53 | air:NCTC12972_00752 or cef:CE0265 | -
rxn35429_c: Adenylate Cyclase, Nucleus | ATP → cAMP + PPi + H+ | cytosol | 4.6.1.1 | fre:Franean1_6440 or lfs:HFV01_24045 or air:NCTC12972_00169 or bof:FQV39_14950 or fri:FraEuI1c_6737 or ter:Tery_3412 or arp:NIES39_A07050 or emx:FKV68_21460 or oxy:HCG48_15465 or aba:Acid345_2395 | -
rxn35432_c: Adenosine 3',5'-Phosphate 5'-Nucleotidohydrolase, Nucleus | H2O + cAMP → AMP + H+ | cytosol | 3.1.4.17, 3.1.4.53 | hse:Hsero_0309 or ccoh:SAMEA4530647_0482 | -
rxn35443_c: Guanylate Cyclase, Nucleus | GTP → cGMP + PPi + H+ | cytosol | 4.6.1.1, 4.6.1.2 | fre:Franean1_6440 or lfs:HFV01_24045 or air:NCTC12972_00169 or bof:FQV39_14950 or fri:FraEuI1c_6737 or ter:Tery_3412 or arp:NIES39_A07050 or emx:FKV68_21460 or oxy:HCG48_15465 or aba:Acid345_2395 | -
rxn37546_c: Phosphoribosylaminoimidazole-Succinocarboxamide Synthetase | 5'-Phosphoribosyl-4-carboxy-5-aminoimidazole + ATP + L-Aspartate → SAICAR + ADP + Phosphate + 2 H+ | cytosol | 6.3.2.6 | air:NCTC12972_01658 or pra:PALO_01055 | -
rxn33490_c: Sulfate Adenylyltransferase | PPi + APS → ATP + Sulfate | cytosol | 2.7.7.4 | dvn:HQ394_03370 or rpa:RPA0753 or psim:KR76_22530 or nio:NITINOP_1277 or cdq:BOQ54_18705 or brk:CWS35_01960 | -
rxn27688_c: Adenylylsulfate Kinase | ATP + APS ⇌ 3-phosphoadenylylsulfate + ADP + H+ | cytosol | 2.7.1.25 | dvn:HQ394_03370 or rpa:RPA0753 or nio:NITINOP_1277 or cdq:BOQ54_18705 or brk:CWS35_01960 | -
rxn31973_c: 5'-Nucleotidase | H2O + AMP → Phosphate + Adenosine | cytosol | 3.1.3.5 | lxl:KDY119_03141 or bana:BARAN1_0251 or air:NCTC12972_01900 | -
rxn30188_c: Purine Nucleoside Phosphorylase | Phosphate + Adenosine ⇌ Adenine + Ribose 1-phosphate | cytosol | 2.4.2.1 | air:NCTC12972_01242 or air:NCTC12972_01814 | -
rxn38024_c: ADENPRIBOSYLTRAN-RXN | Adenine + PRPP → PPi + AMP + H+ | cytosol | 2.4.2.7, 2.4.2.8 | air:NCTC12972_00766 or camg:CAMM_06300 or syf:Synpcc7942_2454 or air:NCTC12972_01546 | -
rxn01859_c: Deoxyadenosine:orthophosphate ribosyltransferase | Adenine + deoxyribose-1-phosphate → Phosphate + Deoxyadenosine | cytosol | 2.4.2.1 | air:NCTC12972_01242 or air:NCTC12972_01814 | -
rxn32204_c: Deoxyadenosine Aminohydrolase | Deoxyadenosine + H2O + H+ ⇌ Deoxyinosine + NH3 | cytosol | 3.5.4.4 | air:NCTC12972_01505 | -
rxn15018_c: Amp Phosphoribohydrolase | H2O + AMP ⇌ alpha-D-Ribose 5-phosphate + Adenine | cytosol | 3.2.2.4 | orb:IPMB12_01065 | -
rxn01358_c: Inosine:Phosphate Alpha-D-Ribosyltransferase | HYXN + Ribose 1-phosphate → Phosphate + Inosine | cytosol | 2.4.2.1, 2.4.2.15 | air:NCTC12972_01242 or air:NCTC12972_01814 | -
rxn33382_c: Xanthosine:Orthophosphate Ribosyltransferase | XAN + Ribose 1-phosphate → Phosphate + Xanthosine | cytosol | 2.4.2.-, 2.4.2.1 | air:NCTC12972_01242 or air:NCTC12972_01814 | -
rxn30189_c: Purine Nucleoside Phosphorylase | Guanine + Ribose 1-phosphate → Phosphate + Guanosine | cytosol | 2.4.2.1, 2.4.2.15 | air:NCTC12972_01242 or air:NCTC12972_01814 | -
rxn33474_c: 2'-Deoxyadenosine 5'-monophosphate phosphohydrolase | dAMP + H2O → Phosphate + Deoxyadenosine | cytosol | 3.1.3.5 | lxl:KDY119_03141 or bana:BARAN1_0251 or air:NCTC12972_01900 | -
rxn30429_c: 2'-Deoxyguanosine 5'-diphosphate:oxidized-thioredoxin | GDP + trdrd ⇌ dGDP + H2O + trdox | cytosol | 1.17.4.1 | air:NCTC12972_00328 or air:NCTC12972_01999 or jpo:G7058_09485 or air:NCTC12972_01986 | -
rxn35430_c: dATP:pyruvate O2-phosphotransferase | Phosphoenolpyruvate + H+ + dGDP ⇌ Pyruvate + dGTP | cytosol | 2.7.1.40 | air:NCTC12972_00911 or mlp:MLM_2537 | -
rxn35442_c: GTP:pyruvate 2-O-phosphotransferase | GDP + Phosphoenolpyruvate + H+ ⇌ Pyruvate + GTP | cytosol | 2.7.1.40 | air:NCTC12972_00911 or mlp:MLM_2537 | -
rxn35439_c: dATP:pyruvate 2-O-phosphotransferase | Phosphoenolpyruvate + H+ + dADP ⇌ dATP + Pyruvate | cytosol | 2.7.1.40 | air:NCTC12972_00911 or mlp:MLM_2537 | -
rxn31847_c: Dadp Phosphotransferase | ATP + dADP ⇌ ADP + dATP | cytosol | 2.7.4.6 | air:NCTC12972_01199 | -
rxn32974_c: 2'-Deoxyguanosine 5'-triphosphate diphosphohydrolase | dGTP + H2O → PPi + 2 H+ + dGMP | cytosol | 3.6.1.-, 3.6.1.19 | cst:CLOST_0588 or air:NCTC12972_00536 | -
rxn32378_c: 2'-Deoxyguanosine 5'-monophosphate phosphohydrolase | dGMP + H2O → Deoxyguanosine + Phosphate | cytosol | 3.1.3.5 | lxl:KDY119_03141 or bana:BARAN1_0251 or air:NCTC12972_01900 | -
rxn01352_c: dGTP triphosphohydrolase | H2O + dGTP ⇌ Triphosphate + Deoxyguanosine + H+ | cytosol | 3.1.5.1 | air:NCTC12972_00696 | -
rxn32939_c: Dgmp Phosphotransferase | ATP + H+ + dGMP ⇌ ADP + dGDP | cytosol | 2.7.4.12, 2.7.4.8 | air:NCTC12972_00807 | -
rxn33383_c: Dgdp Phosphotransferase | ATP + dGDP ⇌ ADP + dGTP | cytosol | 2.7.4.6 | air:NCTC12972_01199 | -
rxn30428_c: 2'-Deoxyadenosine 5'-diphosphate:oxidized-thioredoxin | ADP + trdrd ⇌ dADP + H2O + trdox | cytosol | 1.17.4.1 | air:NCTC12972_00328 or air:NCTC12972_01999 or jpo:G7058_09485 or air:NCTC12972_01986 | -
rxn32473_c: Atp:Damp Phosphotransferase | ATP + H+ + dAMP ⇌ ADP + dADP | cytosol | 2.7.4.11, 2.7.4.3 | air:NCTC12972_01417 | -
rxn27685_c: Adenylokinase | ATP + AMP + H+ ⇌ 2 ADP | cytosol | 2.7.4.3 | air:NCTC12972_01417 | -
rxn01446_c: Deoxyguanosine:orthophosphate ribosyltransferase | deoxyribose-1-phosphate + Guanine → Phosphate + Deoxyguanosine | cytosol | 2.4.2.1, 2.4.2.4 | air:NCTC12972_01242 or air:NCTC12972_01814 | -
rxn01985_c: Deoxyinosine:orthophosphate ribosyltransferase | HYXN + deoxyribose-1-phosphate → Phosphate + Deoxyinosine | cytosol | 2.4.2.1, 2.4.2.4 | air:NCTC12972_01242 or air:NCTC12972_01814 | -
rxn38233_c: 3.6.4.9-RXN | H2O + ATP → ADP + Phosphate + H+ | cytosol | 3.6.1.15, 3.6.1.3, 3.6.1.5 | ols:Olsu_1341 or air:NCTC12972_01882 or pdx:Psed_6401 | -
rxn01962_c: XTP pyrophosphohydrolase | XTP + H2O → PPi + 2 H+ + XMP | cytosol | 3.6.1.-, 3.6.1.19, 3.6.1.66 | cst:CLOST_0588 or air:NCTC12972_00536 | -
rxn33568_c: GTP diphosphohydrolase (diphosphate-forming) | H2O + GTP → PPi + 2 H+ + GMP | cytosol | 3.6.1.19, 3.6.1.8 | cst:CLOST_0588 or air:NCTC12972_00536 | -
rxn05115_c: 5-carboxyamino-1-(5-phospho-D-ribosyl)imidazole carboxymutase | 5'-Phosphoribosyl-4-carboxy-5-aminoimidazole → H+ + 5-phosphoribosyl-5-carboxyaminoimidazole | cytosol | 5.4.99.18 | air:NCTC12972_00176 | -
rxn37674_c: ATP:carbamate phosphotransferase | ADP + 2 H+ + Carbamoylphosphate → ATP + CO2 + NH3 | cytosol | 2.7.2.2 | air:NCTC12972_02115 | -
rxn28100_c: Glutamine Ribosylpyrophosphate 5-Phosphate Amidotransferase | H2O + L-Glutamine + PRPP → 5-Phosphoribosylamine + PPi + L-Glutamate + H+ | cytosol | 2.4.2.14 | air:NCTC12972_01637 | -
rxn27916_c: Phosphoribosylglycinamide Synthetase | ATP + Glycine + 5-Phosphoribosylamine → GAR + ADP + Phosphate + H+ | cytosol | 6.3.4.13 | air:NCTC12972_01659 | -
rxn33573_c: ATP:IDP phosphotransferase | ATP + IDP ⇌ ADP + ITP | cytosol | 2.7.4.6 | air:NCTC12972_01199 | -
rxn32148_c: Inosine 5'-triphosphate pyrophosphohydrolase | ITP + H2O → PPi + 2 H+ + IMP | cytosol | 3.6.1.-, 3.6.1.19, 3.6.1.8 | cst:CLOST_0588 or air:NCTC12972_00536 | -
rxn14393_c: ATP:ADP phosphatransferase | → | several | - | air:NCTC12972_01199 | - Closed in the default model.
rxn33024_c: Gdp Phosphotransferase | ATP + GDP ⇌ ADP + GTP | cytosol | 2.7.4.6 | air:NCTC12972_01199 | -
rxn02517_c: Atp:Didp Phosphotransferase | dIDP + ATP ⇌ dITP + ADP | cytosol | 2.7.4.6 | air:NCTC12972_01199 | -
rxn02518_c: 2'-Deoxyinosine-5'-triphosphate pyrophosphohydrolase | dITP + H2O → dIMP + PPi + 2 H+ | cytosol | 3.6.1.-, 3.6.1.19 | cst:CLOST_0588 or air:NCTC12972_00536 | -
rxn28560_c: Adp-Ribose Pyrophosphatase | ADPribose + H2O → AMP + 2 H+ + ribose-5-phosphate | cytosol | 3.6.1.-, 3.6.1.13, 3.6.1.21 | dgi:Desgi_1914 | -
rxn32969_c: Hypoxanthine Phosphoribosyltransferase | PRPP + HYXN → PPi + H+ + IMP | cytosol | 2.4.2.8 | air:NCTC12972_01546 | -
rxn33365_c: Xmp:Pyrophosphate Phosphoribosyltransferase | PRPP + XAN → PPi + H+ + XMP | cytosol | 2.4.2.22, 2.4.2.8 | air:NCTC12972_01546 | -
rxn33193_c: Gtp Diphosphokinase | ATP + GTP ⇌ AMP + 2 H+ + Guanosine 5'-triphosphate,3'-diphosphate | cytosol | 2.7.6.5 | air:NCTC12972_00767 | -
rxn33412_c: Guanosine-5'-Triphosphate,3'-Diphosphate Pyrophosphatase | Guanosine 5'-triphosphate,3'-diphosphate + H2O → Guanosine 3',5'-bis(diphosphate) + Phosphate + H+ | cytosol | 3.6.1.11, 3.6.1.40 | air:NCTC12972_00033 or teh:GKE56_16120 | -
rxn33062_c: Guanosine-3',5'-bis(diphosphate) 3'-pyrophosphohydrolase | H2O + Guanosine 3',5'-bis(diphosphate) → PPi + GDP | cytosol | 3.1.7.2 | air:NCTC12972_00767 | -